One subsystem of AGORA2 Escherichia coli O157 H7 str H093800014, a genome-scale metabolic model of Escherichia coli O157 H7 str H093800014, version 2.01: 25 reactions and 19 genes.

1. 5-dehydro-D-gluconate reductase, EC 1.1.1.69
   5-Dehydro-D-gluconate + proton + Nicotinamide adenine dinucleotide phosphate - reduced <=> D-gluconate + Nicotinamide adenine dinucleotide phosphate  (cytosol)

2. gluconokinase, EC 2.7.1.12
   ATP + D-gluconate => 6-Phospho-D-gluconate + ADP + proton  (cytosol)
   Genes: QZ19_RS02040

3. 6-phosphogluconate dehydratase, EC 4.2.1.12
   6-Phospho-D-gluconate => 2-Dehydro-3-deoxy-D-gluconate 6-phosphate + Water  (cytosol)
   Genes: 1240385.3.2501_2.peg

4. 2-dehydro-3-deoxy-phosphogluconate aldolase, EC 4.1.2.14
   2-Dehydro-3-deoxy-D-gluconate 6-phosphate => Glyceraldehyde 3-phosphate + Pyruvate  (cytosol)

5. 2-Deoxy-D-ribose-5-phosphate acetaldehyde-lyase, EC 4.1.2.4
   2-deoxy-D-ribose 5-phosphate(2-) <=> Acetaldehyde + Glyceraldehyde 3-phosphate  (cytosol)
   Genes: QZ19_RS00380

6. Transaldolase, EC 2.2.1.2
   Glyceraldehyde 3-phosphate + Sedoheptulose 7-phosphate <=> D-Erythrose 4-phosphate + D-Fructose 6-phosphate  (cytosol)
   Genes: 1240385.3.103_41.peg or 1240385.3.2042_41.peg

7. Sedoheptulose 1,7-bisphosphate D-glyceraldehyde-3-phosphate-lyase, EC 4.1.2.13
   Sedoheptulose 1,7-bisphosphate <=> Dihydroxyacetone phosphate + D-Erythrose 4-phosphate  (cytosol)
   Genes: QZ19_RS18940 or QZ19_RS14675

8. Transketolase, EC 2.2.1.1
   D-Erythrose 4-phosphate + D-xylulose 5-phosphate(2-) <=> D-Fructose 6-phosphate + Glyceraldehyde 3-phosphate  (cytosol)
   Genes: 1240385.3.2041_42.peg or 1240385.3.3834_42.peg

9. Transketolase, EC 2.2.1.1
   alpha-D-Ribose 5-phosphate + D-xylulose 5-phosphate(2-) <=> Glyceraldehyde 3-phosphate + Sedoheptulose 7-phosphate  (cytosol)
   Genes: 1240385.3.2041_42.peg or 1240385.3.3834_42.peg

10. ATPSedoheptulose 7-phosphate 1-phosphotransferase, EC 2.7.1.11
   ATP + Sedoheptulose 7-phosphate => ADP + proton + Sedoheptulose 1,7-bisphosphate  (cytosol)
   Genes: QZ19_RS18615

11. Phosphogluconate Dehydrogenase, EC 1.1.1.351, 1.1.1.44
   6-Phospho-D-gluconate + Nicotinamide adenine dinucleotide phosphate => Carbon dioxide + Nicotinamide adenine dinucleotide phosphate - reduced + D-ribulose 5-phosphate(2-)  (cytosol)
   Genes: 1240385.3.2898_18.peg

12. Ribulose 5-Phosphate 3-Epimerase, EC 5.1.3.1
   D-ribulose 5-phosphate(2-) <=> D-xylulose 5-phosphate(2-)  (cytosol)
   Genes: QZ19_RS01745

13. Ribose-5-Phosphate Isomerase, EC 5.3.1.6
   alpha-D-Ribose 5-phosphate <=> D-ribulose 5-phosphate(2-)  (cytosol)

14. Deoxyribokinase, EC 2.7.1.15
   ATP + 2-deoxy-D-ribose => 2-deoxy-D-ribose 5-phosphate(2-) + ADP + proton  (cytosol)
   Genes: QZ19_RS11200

15. 2-Deoxy-D-Ribose 1-Phosphate 1, 5-Phosphomutase Ec:5.4.2.7
   2-Deoxy-D-ribose 1-phosphate <=> 2-deoxy-D-ribose 5-phosphate(2-)  (cytosol)
   Genes: QZ19_RS00390

16. glucose 6-phosphate dehydrogenase
   D-Glucose 6-phosphate + Nicotinamide adenine dinucleotide phosphate => 6-phospho-D-glucono-1,5-lactone + proton + Nicotinamide adenine dinucleotide phosphate - reduced  (cytosol)
   Genes: QZ19_RS12345

17. 6-Phosphogluconolactonase, EC 3.1.1.31
   6-phospho-D-glucono-1,5-lactone + Water => 6-Phospho-D-gluconate + proton  (cytosol)
   Genes: 1240385.3.4096_32.peg

18. Glucose dehydrogenase (ubiquinone-8 as acceptor), periplasmatic
   D-glucose [periplasm] + Water [periplasm] + Ubiquinone-8 [cytosol] => D-gluconate [periplasm] + proton [periplasm] + Ubiquinol-8 [cytosol]

19. L-idonate 5-dehydrogenase, EC 1.1.1.264
   5-Dehydro-D-gluconate + proton + Nicotinamide adenine dinucleotide - reduced <=> L-Idonate + Nicotinamide adenine dinucleotide  (cytosol)

20. Phosphopentomutase, EC 5.4.2.-, 5.4.2.2, 5.4.2.7
   alpha-D-Ribose 1-phosphate <=> alpha-D-Ribose 5-phosphate  (cytosol)
   Genes: QZ19_RS00390

21. Phosphoribosylpyrophosphate Synthetase, EC 2.7.6.1
   ATP + alpha-D-Ribose 5-phosphate <=> AMP + proton + 5-Phospho-alpha-D-ribose 1-diphosphate  (cytosol)
   Genes: QZ19_RS19705

22. Ribokinase, EC 2.7.1.15
   ATP + D-ribose => ADP + proton + alpha-D-Ribose 5-phosphate  (cytosol)
   Genes: QZ19_RS11200

23. D-Ribulokinase, EC 2.7.1.47
   ATP + D-ribulose => ADP + proton + D-ribulose 5-phosphate(2-)  (cytosol)
   Genes: QZ19_RS00840

24. L-ribulokinase (L-ribulose), EC 2.7.1.16
   ATP + L-Ribulose => ADP + proton + L-Ribulose 5-phosphate  (cytosol)
   Genes: QZ19_RS00840

25. Xylulokinase, EC 2.7.1.17
   ATP + D-xylulose => ADP + proton + D-xylulose 5-phosphate(2-)  (cytosol)
   Genes: QZ19_RS02920

Subsystem: Pentose phosphate pathway